KBase model GCF_000233775.1: genome-scale metabolic model of Thermovirga lienii DSM 17291

The model has 883 reactions, 877 metabolites and 560 genes. Metabolites by compartment: cytosol 809, extracellular space 68.
The model file names no subsystems; reactions are grouped by the subsystem or pathway that their identifiers have in BiGG, VMH, KEGG or MetaCyc, so a group may be only a fragment of its pathway.

Subsystems (reactions, genes):
- Reactions with no subsystem: 218, 151
- Exchange and demand reactions: 69, 0
- Glycerophospholipid metabolism: 53, 9
- Transport: 46, 29
- Purine metabolism: 36, 24
- Pyrimidine metabolism: 34, 25
- Porphyrin and chlorophyll metabolism: 25, 12
- Fatty acid biosynthesis: 20, 8
- Glycine, serine and threonine metabolism: 19, 29
- Phenylalanine, tyrosine and tryptophan biosynthesis: 18, 17
- Arginine and proline metabolism: 17, 26
- Cysteine and methionine metabolism: 15, 16
- Histidine metabolism: 15, 16
- Transport, Inner Membrane: 14, 24
- Folate biosynthesis: 13, 5
- Terpenoid backbone biosynthesis: 13, 7
- Alanine, aspartate and glutamate metabolism: 13, 17
- Lipopolysaccharide biosynthesis: 12, 13
- Pantothenate and CoA biosynthesis: 11, 10
- Ubiquinone and other terpenoid-quinone biosynthesis: 11, 9
- Glycolysis / Gluconeogenesis: 10, 16
- Nicotinate and nicotinamide metabolism: 10, 7
- Riboflavin metabolism: 9, 5
- Valine, leucine and isoleucine biosynthesis: 8, 15
- Amino sugar and nucleotide sugar metabolism: 8, 8
- One carbon pool by folate: 7, 4
- Inorganic Ion Transport and Metabolism: 7, 10
- Lysine biosynthesis: 7, 6
- Valine, leucine and isoleucine degradation: 7, 5
- Pyruvate metabolism: 7, 8
- Citrate cycle (TCA cycle): 6, 5
- Thiamine metabolism: 6, 4
- Pentose phosphate pathway: 6, 9
- Peptidoglycan biosynthesis: 5, 3
- Fatty acid elongation: 5, 1
- Propanoate metabolism: 4, 6
- Methane metabolism: 3, 2
- Vitamin B6 metabolism: 3, 6
- Transport, extracellular: 3, 2
- Tryptophan metabolism: 3, 4
- Transport, Vacuolar: 3, 2
- Cofactor and Prosthetic Group Biosynthesis: 3, 4
- Glyoxylate and dicarboxylate metabolism: 3, 2
- beta-Alanine metabolism: 3, 3
- D-Glutamine and D-glutamate metabolism: 3, 2
- Butanoate metabolism: 3, 5
- Phenylalanine metabolism: 2, 6
- Alternate Carbon Metabolism: 2, 3
- Glycerolipid metabolism: 2, 5
- Oxidative Phosphorylation: 2, 1
- Fructose and mannose metabolism: 2, 2
- Galactose metabolism: 2, 5
- superpathway of chorismate metabolism: 2, 1
- Lysine degradation: 2, 2
- Starch and sucrose metabolism: 2, 2
- Glutathione metabolism: 2, 5
- D-Alanine metabolism: 2, 1
- long-chain fatty acid activation: 2, 1
- Fatty Acid Degradation: 2, 1
- Biosynthesis of siderophore group nonribosomal peptides: 1, 1
- superpathway of (Kdo)2-lipid A biosynthesis: 1, 1
- Tyrosine metabolism: 1, 1
- Cysteine Metabolism: 1, 3
- Taurine and hypotaurine metabolism: 1, 1
- Purine and Pyrimidine Biosynthesis: 1, 2
- poly(ribitol phosphate) wall teichoic acid biosynthesis I (B. subtilis): 1, 1
- Cyanoamino acid metabolism: 1, 1
- superpathway of phospholipid biosynthesis I (bacteria): 1, 2
- Aminobenzoate degradation: 1, 2
- Pentose and glucuronate interconversions: 1, 1
- Biotin metabolism: 1, 1
- Oxidoreduction of electron transfer metabolites: 1, 3
- rubber biosynthesis: 1, 1
- L-lysine biosynthesis V: 1, 1
- Lipid A-core biosynthesis (E. coli K-12): 1, 1
- aerobic respiration I (cytochrome c): 1, 1
- enterobacterial common antigen biosynthesis: 1, 1
- Selenocompound metabolism: 1, 1
- Carbon fixation in photosynthetic organisms: 1, 5
- Methionine and cysteine metabolism: 1, 1
- Synthesis and degradation of ketone bodies: 1, 1
- Central Metabolism: 1, 10
- Channel-type facilitator: 1, 4
- Styrene degradation: 1, 2
- trehalose biosynthesis I: 1, 1
- Nucleotide Metabolism: 1, 1
- superpathway of histidine, purine, and pyrimidine biosynthesis: 1, 2
- Transport, Outer Membrane Porin: 1, 1
- sedoheptulose bisphosphate bypass: 1, 1
- Fatty acid activation: 1, 1
- Xylene degradation: 1, 1
- Threonine and Lysine Metabolism: 1, 0
- Toluene degradation: 1, 0
- Nitrogen metabolism: 1, 0
- Fatty Acid Metabolism: 1, 0
- 1,2-propanediol biosynthesis from lactate (engineered): 1, 0
- Teichoic acid biosynthesis: 1, 0
- L-lysine biosynthesis I: 1, 0
- L-leucine degradation I: 1, 0
- 1,3-propanediol biosynthesis (engineered): 1, 0
- L-isoleucine degradation I: 1, 0
- Valine, leucine, and isoleucine metabolism: 1, 0

Biomass reaction GramPositiveBiomass auto biomass: 41.2914 ATP + 0.00793966 NAD + 0.00793966 NADP + 0.00793966 CoA + 0.00793966 FAD + 0.00793966 Pyridoxal phosphate + 0.00793966 S-Adenosyl-L-methionine + 0.261005 L-Glutamate + 0.00793966 Heme + 0.00793966 Mn2+ + 0.409331 Glycine + 0.00793966 Zn2+ + 0.267561 L-Alanine + 0.0424026 GTP + 0.323695 L-Lysine + 0.148326 L-Aspartate + 0.00793966 GSH + 0.00793966 Sulfate + 0.193398 L-Arginine + 0.0261242 CTP + 0.261005 L-Glutamine + 0.216753 L-Serine + 0.00793966 TPP + 0.00793966 Cu2+ + 0.113498 L-Methionine + 0.0282247 UTP + 0.00793966 Ca2+ + 0.0544956 L-Tryptophan + 0.176189 L-Phenylalanine + 41.257 H+ + 0.11104 L-Tyrosine + 0.056954 L-Cysteine + 0.00793966 Tetrahydrofolate + 0.00793966 Cl- + 0.34746 L-Leucine + 0.0142164 dATP + 0.00793966 Putrescine + 0.0819482 L-Histidine + 0.161028 L-Proline + 0.148326 L-Asparagine + 0.00793966 Co2+ + 0.307716 L-Valine + 0.186842 L-Threonine + 0.00793966 Calomide + 0.00793966 10-Formyltetrahydrofolate + 0.00793966 K+ + 0.00793966 Riboflavin + 0.0126577 dGTP + 0.00793966 Mg + 0.00793966 Spermidine + 0.270429 L-Isoleucine + 0.00793966 5-Methyltetrahydrofolate + 0.0126577 dCTP + 0.0142164 TTP + 0.00793966 Siroheme + 0.00180606 Bactoprenyl diphosphate + 0.00793966 Fe2+ + 0.00793966 fe3 + 0.00180606 tcam + 0.00793966 ACP + 0.00793966 2-Demethylmenaquinone 8 + 0.00793966 Menaquinone 8 + 0.00858713 phosphatidylethanolamine dioctadecanoyl + 0.00858713 Phosphatidylglycerol dioctadecanoyl + 0.00793966 Ubiquinone-8 + 0.00180606 Peptidoglycan polymer (n subunits) + 0.00180606 glycerol teichoic acid (n=45), linked, unsubstituted + 0.00180606 glycerol teichoic acid (n=45), linked, D-ala substituted + 0.00180606 glycerol teichoic acid (n=45), linked, glucose substituted + 0.00858713 Diisoheptadecanoylphosphatidylethanolamine + 0.00858713 Dianteisoheptadecanoylphosphatidylethanolamine + 0.00858713 Diisoheptadecanoylphosphatidylglycerol + 0.00858713 Dianteisoheptadecanoylphosphatidylglycerol + 0.00180606 Stearoyllipoteichoic acid (n=24), linked, unsubstituted + 0.00180606 Isoheptadecanoyllipoteichoic acid (n=24), linked, unsubstituted + 0.00180606 Anteisoheptadecanoyllipoteichoic acid (n=24), linked, unsubstituted + 0.00180606 Stearoyllipoteichoic acid (n=24), linked, glucose substituted + 0.00180606 Isoheptadecanoyllipoteichoic acid (n=24), linked, glucose substituted + 0.00180606 Anteisoheptadecanoyllipoteichoic acid (n=24), linked, glucose substituted + 0.00180606 Stearoyllipoteichoic acid (n=24), linked, N-acetyl-D-glucosamine + 0.00180606 Isoheptadecanoyllipoteichoic acid (n=24), linked, N-acetyl-D-glucosamine + 0.00180606 Anteisoheptadecanoyllipoteichoic acid (n=24), linked, N-acetyl-D-glucosamine + 0.00180606 Stearoyllipoteichoic acid (n=24), linked, D-alanine substituted + 0.00180606 Isoheptadecanoyllipoteichoic acid (n=24), linked, D-alanine substituted + 0.00180606 Anteisoheptadecanoyllipoteichoic acid (n=24), linked, D-alanine substituted + 0.00858713 Stearoylcardiolipin (B. subtilis) + 0.00858713 Isoheptadecanoylcardiolipin (B. subtilis) + 0.00858713 Anteisoheptadecanoylcardiolipin (B. subtilis) + Protein biosynthesis + DNA replication + RNA transcription => 45.354 H2O + 41.257 ADP + 41.2491 Phosphate + 0.184895 PPi + 0.00793966 Dimethylbenzimidazole + 0.00793966 Cobinamide + Biomass + 0.00793966 apo-ACP + 0.00722423 Peptidoglycan polymer (n-1 subunits)